A KEGG organism pathway
Organism: Campylobacter jejuni subsp. jejuni IA3902 (Prokaryotes > Bacteria > Campylobacterota > Campylobacter) (part 1 of 5)
The steps and any description are KEGG's general ones. This genome's genes are matched to them by orthology.

## Reaction sequence 1
(1) Acetyl-[acyl-carrier protein] + Malonyl-[acyl-carrier protein] <=> Acetoacetyl-[acp]. Acetyl-[acyl-carrier protein] + Malonyl-[acyl-carrier protein] <=> Acetoacetyl-[acp] + CO2 + Acyl-carrier protein (R04355, EC 2.3.1.179). Catalysed by 3-oxoacyl-[acyl-carrier-protein] synthase II: fabF (CJSA_0414).
(2) Acetoacetyl-[acp] <=> (3R)-3-Hydroxybutanoyl-[acyl-carrier protein]. (3R)-3-Hydroxybutanoyl-[acyl-carrier protein] + NADP+ <=> Acetoacetyl-[acp] + NADPH + H+ (R04533, EC 1.1.1.100). Catalysed by 3-oxoacyl-[acyl-carrier protein] reductase: fabG (CJSA_0407).
(3) (3R)-3-Hydroxybutanoyl-[acyl-carrier protein] <=> But-2-enoyl-[acyl-carrier protein]. (3R)-3-Hydroxybutanoyl-[acyl-carrier protein] <=> But-2-enoyl-[acyl-carrier protein] + H2O (R04428, EC 4.2.1.59). Catalysed by 3-hydroxyacyl-[acyl-carrier-protein] dehydratase: fabZ (CJSA_0250).
(4) But-2-enoyl-[acyl-carrier protein] <=> Butyryl-[acp]. Butyryl-[acp] + NAD+ <=> But-2-enoyl-[acyl-carrier protein] + NADH + H+ (R04429, EC 1.3.1.9). Catalysed by enoyl-[acyl-carrier protein] reductase I: fabI (CJSA_1331). Alternatively: Butyryl-[acp] + NADP+ <=> But-2-enoyl-[acyl-carrier protein] + NADPH + H+ (R04430, EC 1.3.1.10). Catalysed by enoyl-[acyl-carrier protein] reductase I: fabI.
(5) Butyryl-[acp] + Malonyl-[acyl-carrier protein] <=> 3-Oxohexanoyl-[acp]. Butyryl-[acp] + Malonyl-[acyl-carrier protein] <=> 3-Oxohexanoyl-[acp] + CO2 + Acyl-carrier protein (R04952, EC 2.3.1.179). Catalysed by 3-oxoacyl-[acyl-carrier-protein] synthase II: fabF.
(6) 3-Oxohexanoyl-[acp] <=> (3R)-3-Hydroxyhexanoyl-[acyl-carrier protein]. (3R)-3-Hydroxyhexanoyl-[acyl-carrier protein] + NADP+ <=> 3-Oxohexanoyl-[acp] + NADPH + H+ (R04953, EC 1.1.1.100). Catalysed by 3-oxoacyl-[acyl-carrier protein] reductase: fabG.
(7) (3R)-3-Hydroxyhexanoyl-[acyl-carrier protein] <=> trans-Hex-2-enoyl-[acp]. (3R)-3-Hydroxyhexanoyl-[acyl-carrier protein] <=> trans-Hex-2-enoyl-[acp] + H2O (R04954, EC 4.2.1.59). Catalysed by 3-hydroxyacyl-[acyl-carrier-protein] dehydratase: fabZ.
(8) trans-Hex-2-enoyl-[acp] <=> Hexanoyl-[acp]. Hexanoyl-[acp] + NAD+ <=> trans-Hex-2-enoyl-[acp] + NADH + H+ (R04955, EC 1.3.1.9). Catalysed by enoyl-[acyl-carrier protein] reductase I: fabI. Alternatively: Hexanoyl-[acp] + NADP+ <=> trans-Hex-2-enoyl-[acp] + NADPH + H+ (R04956, EC 1.3.1.10). Catalysed by enoyl-[acyl-carrier protein] reductase I: fabI.
(9) Hexanoyl-[acp] + Malonyl-[acyl-carrier protein] <=> 3-Oxooctanoyl-[acp]. Hexanoyl-[acp] + Malonyl-[acyl-carrier protein] <=> 3-Oxooctanoyl-[acp] + CO2 + Acyl-carrier protein (R04957, EC 2.3.1.179). Catalysed by 3-oxoacyl-[acyl-carrier-protein] synthase II: fabF.
(10) 3-Oxooctanoyl-[acp] <=> (3R)-3-Hydroxyoctanoyl-[acyl-carrier protein]. (3R)-3-Hydroxyoctanoyl-[acyl-carrier protein] + NADP+ <=> 3-Oxooctanoyl-[acp] + NADPH + H+ (R04536, EC 1.1.1.100). Catalysed by 3-oxoacyl-[acyl-carrier protein] reductase: fabG.
(11) (3R)-3-Hydroxyoctanoyl-[acyl-carrier protein] <=> trans-Oct-2-enoyl-[acp]. (3R)-3-Hydroxyoctanoyl-[acyl-carrier protein] <=> trans-Oct-2-enoyl-[acp] + H2O (R04537, EC 4.2.1.59). Catalysed by 3-hydroxyacyl-[acyl-carrier-protein] dehydratase: fabZ.
(12) trans-Oct-2-enoyl-[acp] <=> Octanoyl-[acp]. Octanoyl-[acp] + NAD+ <=> trans-Oct-2-enoyl-[acp] + NADH + H+ (R04958, EC 1.3.1.9). Catalysed by enoyl-[acyl-carrier protein] reductase I: fabI. Alternatively: Octanoyl-[acp] + NADP+ <=> trans-Oct-2-enoyl-[acp] + NADPH + H+ (R04959, EC 1.3.1.10). Catalysed by enoyl-[acyl-carrier protein] reductase I: fabI.
(13) Octanoyl-[acp] + Malonyl-[acyl-carrier protein] <=> 3-Oxodecanoyl-[acp]. Octanoyl-[acp] + Malonyl-[acyl-carrier protein] <=> 3-Oxodecanoyl-[acp] + CO2 + Acyl-carrier protein (R04960, EC 2.3.1.179). Catalysed by 3-oxoacyl-[acyl-carrier-protein] synthase II: fabF.
(14) 3-Oxodecanoyl-[acp] <=> (3R)-3-Hydroxydecanoyl-[acyl-carrier protein]. (3R)-3-Hydroxydecanoyl-[acyl-carrier protein] + NADP+ <=> 3-Oxodecanoyl-[acp] + NADPH (R04534, EC 1.1.1.100). Catalysed by 3-oxoacyl-[acyl-carrier protein] reductase: fabG.
(15) (3R)-3-Hydroxydecanoyl-[acyl-carrier protein] <=> trans-Dec-2-enoyl-[acp]. (3R)-3-Hydroxydecanoyl-[acyl-carrier protein] <=> trans-Dec-2-enoyl-[acp] + H2O (R04535, EC 4.2.1.59). Catalysed by 3-hydroxyacyl-[acyl-carrier-protein] dehydratase: fabZ.
(16) trans-Dec-2-enoyl-[acp] <=> Decanoyl-[acp]. Decanoyl-[acp] + NAD+ <=> trans-Dec-2-enoyl-[acp] + NADH + H+ (R04961, EC 1.3.1.9). Catalysed by enoyl-[acyl-carrier protein] reductase I: fabI. Alternatively: Decanoyl-[acp] + NADP+ <=> trans-Dec-2-enoyl-[acp] + NADPH + H+ (R04962, EC 1.3.1.10). Catalysed by enoyl-[acyl-carrier protein] reductase I: fabI.
(17) Decanoyl-[acp] + Malonyl-[acyl-carrier protein] <=> 3-Oxododecanoyl-[acp]. Decanoyl-[acp] + Malonyl-[acyl-carrier protein] <=> 3-Oxododecanoyl-[acp] + CO2 + Acyl-carrier protein (R04963, EC 2.3.1.179). Catalysed by 3-oxoacyl-[acyl-carrier-protein] synthase II: fabF.
(18) 3-Oxododecanoyl-[acp] <=> (3R)-3-Hydroxydodecanoyl-[acyl-carrier protein]. (3R)-3-Hydroxydodecanoyl-[acyl-carrier protein] + NADP+ <=> 3-Oxododecanoyl-[acp] + NADPH + H+ (R04964, EC 1.1.1.100). Catalysed by 3-oxoacyl-[acyl-carrier protein] reductase: fabG.
(19) (3R)-3-Hydroxydodecanoyl-[acyl-carrier protein] <=> trans-Dodec-2-enoyl-[acp]. (3R)-3-Hydroxydodecanoyl-[acyl-carrier protein] <=> trans-Dodec-2-enoyl-[acp] + H2O (R04965, EC 4.2.1.59). Catalysed by 3-hydroxyacyl-[acyl-carrier-protein] dehydratase: fabZ.
(20) trans-Dodec-2-enoyl-[acp] <=> Dodecanoyl-[acyl-carrier protein]. Dodecanoyl-[acyl-carrier protein] + NAD+ <=> trans-Dodec-2-enoyl-[acp] + NADH + H+ (R04724, EC 1.3.1.9). Catalysed by enoyl-[acyl-carrier protein] reductase I: fabI. Alternatively: Dodecanoyl-[acyl-carrier protein] + NADP+ <=> trans-Dodec-2-enoyl-[acp] + NADPH + H+ (R04725, EC 1.3.1.10). Catalysed by enoyl-[acyl-carrier protein] reductase I: fabI.
(21) Dodecanoyl-[acyl-carrier protein] + Malonyl-[acyl-carrier protein] <=> 3-Oxotetradecanoyl-[acp]. Dodecanoyl-[acyl-carrier protein] + Malonyl-[acyl-carrier protein] <=> 3-Oxotetradecanoyl-[acp] + CO2 + Acyl-carrier protein (R04726, EC 2.3.1.179). Catalysed by 3-oxoacyl-[acyl-carrier-protein] synthase II: fabF.
(22) 3-Oxotetradecanoyl-[acp] <=> (3R)-3-Hydroxytetradecanoyl-[acyl-carrier protein]. (3R)-3-Hydroxytetradecanoyl-[acyl-carrier protein] + NADP+ <=> 3-Oxotetradecanoyl-[acp] + NADPH + H+ (R04566, EC 1.1.1.100). Catalysed by 3-oxoacyl-[acyl-carrier protein] reductase: fabG.
(23) (3R)-3-Hydroxytetradecanoyl-[acyl-carrier protein] <=> trans-Tetradec-2-enoyl-[acp]. (3R)-3-Hydroxytetradecanoyl-[acyl-carrier protein] <=> trans-Tetradec-2-enoyl-[acp] + H2O (R04568, EC 4.2.1.59). Catalysed by 3-hydroxyacyl-[acyl-carrier-protein] dehydratase: fabZ.
(24) trans-Tetradec-2-enoyl-[acp] <=> Tetradecanoyl-[acp]. Tetradecanoyl-[acp] + NAD+ <=> trans-Tetradec-2-enoyl-[acp] + NADH + H+ (R04966, EC 1.3.1.9). Catalysed by enoyl-[acyl-carrier protein] reductase I: fabI. Alternatively: Tetradecanoyl-[acp] + NADP+ <=> trans-Tetradec-2-enoyl-[acp] + NADPH + H+ (R04967, EC 1.3.1.10). Catalysed by enoyl-[acyl-carrier protein] reductase I: fabI.
(25) Tetradecanoyl-[acp] + Malonyl-[acyl-carrier protein] <=> 3-Oxohexadecanoyl-[acp]. Tetradecanoyl-[acp] + Malonyl-[acyl-carrier protein] <=> 3-Oxohexadecanoyl-[acp] + CO2 + Acyl-carrier protein (R04968, EC 2.3.1.179). Catalysed by 3-oxoacyl-[acyl-carrier-protein] synthase II: fabF.
(26) 3-Oxohexadecanoyl-[acp] <=> (3R)-3-Hydroxypalmitoyl-[acyl-carrier protein]. (3R)-3-Hydroxypalmitoyl-[acyl-carrier protein] + NADP+ <=> 3-Oxohexadecanoyl-[acp] + NADPH + H+ (R04543, EC 1.1.1.100). Catalysed by 3-oxoacyl-[acyl-carrier protein] reductase: fabG.
(27) (3R)-3-Hydroxypalmitoyl-[acyl-carrier protein] <=> trans-Hexadec-2-enoyl-[acp]. (3R)-3-Hydroxypalmitoyl-[acyl-carrier protein] <=> trans-Hexadec-2-enoyl-[acp] + H2O (R04544, EC 4.2.1.59). Catalysed by 3-hydroxyacyl-[acyl-carrier-protein] dehydratase: fabZ.
(28) trans-Hexadec-2-enoyl-[acp] <=> Hexadecanoyl-[acp]. Hexadecanoyl-[acp] + NAD+ <=> trans-Hexadec-2-enoyl-[acp] + NADH + H+ (R04969, EC 1.3.1.9). Catalysed by enoyl-[acyl-carrier protein] reductase I: fabI. Alternatively: Hexadecanoyl-[acp] + NADP+ <=> trans-Hexadec-2-enoyl-[acp] + NADPH + H+ (R04970, EC 1.3.1.10). Catalysed by enoyl-[acyl-carrier protein] reductase I: fabI.

## Reaction sequence 2
(1) Pyruvate <=> (S)-2-Acetolactate. (S)-2-Acetolactate + CO2 <=> 2 Pyruvate (R00226, EC 2.2.1.6). Catalysed by acetolactate synthase I/II/III large subunit: ilvB (CJSA_0542); acetolactate synthase I/III small subunit: ilvH (CJSA_0543).
(2) (S)-2-Acetolactate <=> 3-Hydroxy-3-methyl-2-oxobutanoic acid (R05071, EC 1.1.1.86). Catalysed by ketol-acid reductoisomerase: ilvC (CJSA_0599).
(3) 3-Hydroxy-3-methyl-2-oxobutanoic acid => (R)-2,3-Dihydroxy-3-methylbutanoate. (R)-2,3-Dihydroxy-3-methylbutanoate + NADP+ <=> 3-Hydroxy-3-methyl-2-oxobutanoic acid + NADPH + H+ (R04440, EC 1.1.1.86). Catalysed by ketol-acid reductoisomerase: ilvC.
* Alternative to steps 2-3: (S)-2-Acetolactate => (R)-2,3-Dihydroxy-3-methylbutanoate. (R)-2,3-Dihydroxy-3-methylbutanoate + NADP+ <=> (S)-2-Acetolactate + NADPH + H+ (R04439, EC 1.1.1.86). Catalysed by ketol-acid reductoisomerase: ilvC.
(4) (R)-2,3-Dihydroxy-3-methylbutanoate <=> 3-Methyl-2-oxobutanoic acid. (R)-2,3-Dihydroxy-3-methylbutanoate <=> 3-Methyl-2-oxobutanoic acid + H2O (R04441, EC 4.2.1.9). Catalysed by dihydroxy-acid dehydratase: ilvD (CJSA_0013).
(5) 3-Methyl-2-oxobutanoic acid <=> L-Valine. L-Valine + 2-Oxoglutarate <=> 3-Methyl-2-oxobutanoic acid + L-Glutamate (R01214, EC 2.6.1.42). Catalysed by branched-chain amino acid aminotransferase: ilvE (CJSA_0246).
(6) New starting compound: 2-Oxobutanoate <=> (S)-2-Aceto-2-hydroxybutanoate. Pyruvate + 2-Oxobutanoate <=> (S)-2-Aceto-2-hydroxybutanoate + CO2 (R08648, EC 2.2.1.6). Catalysed by acetolactate synthase I/II/III large subunit: ilvB; acetolactate synthase I/III small subunit: ilvH.
(7) (S)-2-Aceto-2-hydroxybutanoate <=> (R)-3-Hydroxy-3-methyl-2-oxopentanoate (R05069, EC 1.1.1.86). Catalysed by ketol-acid reductoisomerase: ilvC.
(8) (R)-3-Hydroxy-3-methyl-2-oxopentanoate => (R)-2,3-Dihydroxy-3-methylpentanoate. (R)-2,3-Dihydroxy-3-methylpentanoate + NADP+ <=> (R)-3-Hydroxy-3-methyl-2-oxopentanoate + NADPH + H+ (R05068, EC 1.1.1.86). Catalysed by ketol-acid reductoisomerase: ilvC.
(9) (R)-2,3-Dihydroxy-3-methylpentanoate <=> (S)-3-Methyl-2-oxopentanoic acid. (R)-2,3-Dihydroxy-3-methylpentanoate <=> (S)-3-Methyl-2-oxopentanoic acid + H2O (R05070, EC 4.2.1.9). Catalysed by dihydroxy-acid dehydratase: ilvD.
(10) (S)-3-Methyl-2-oxopentanoic acid <=> L-Isoleucine. L-Isoleucine + 2-Oxoglutarate <=> (S)-3-Methyl-2-oxopentanoic acid + L-Glutamate (R02199, EC 2.6.1.42). Catalysed by branched-chain amino acid aminotransferase: ilvE.

## Reaction sequence 3
(1) 5-Phospho-alpha-D-ribose 1-diphosphate <=> 1-(5-Phospho-D-ribosyl)-ATP. 1-(5-Phospho-D-ribosyl)-ATP + Diphosphate <=> ATP + 5-Phospho-alpha-D-ribose 1-diphosphate (R01071, EC 2.4.2.17). Catalysed by ATP phosphoribosyltransferase: hisG (CJSA_1509).
(2) 1-(5-Phospho-D-ribosyl)-ATP <=> Phosphoribosyl-AMP. 1-(5-Phospho-D-ribosyl)-ATP + H2O <=> Phosphoribosyl-AMP + Diphosphate (R04035, EC 3.6.1.31). Catalysed by phosphoribosyl-AMP cyclohydrolase / phosphoribosyl-ATP pyrophosphohydrolase: hisI (CJSA_1516).
(3) Phosphoribosyl-AMP <=> 5-(5-Phospho-D-ribosylaminoformimino)-1-(5-phosphoribosyl)-imidazole-4-carboxamide. Phosphoribosyl-AMP + H2O <=> 5-(5-Phospho-D-ribosylaminoformimino)-1-(5-phosphoribosyl)-imidazole-4-carboxamide (R04037, EC 3.5.4.19). Catalysed by phosphoribosyl-AMP cyclohydrolase / phosphoribosyl-ATP pyrophosphohydrolase: hisI.
(4) 5-(5-Phospho-D-ribosylaminoformimino)-1-(5-phosphoribosyl)-imidazole-4-carboxamide <=> N-(5'-Phospho-D-1'-ribulosylformimino)-5-amino-1-(5''-phospho-D-ribosyl)-4-imidazolecarboxamide (R04640, EC 5.3.1.16). Catalysed by phosphoribosylformimino-5-aminoimidazole carboxamide ribotide isomerase: hisA (CJSA_1513).
(5) N-(5'-Phospho-D-1'-ribulosylformimino)-5-amino-1-(5''-phospho-D-ribosyl)-4-imidazolecarboxamide <=> D-erythro-1-(Imidazol-4-yl)glycerol 3-phosphate. N-(5'-Phospho-D-1'-ribulosylformimino)-5-amino-1-(5''-phospho-D-ribosyl)-4-imidazolecarboxamide + L-Glutamine <=> D-erythro-1-(Imidazol-4-yl)glycerol 3-phosphate + 1-(5'-Phosphoribosyl)-5-amino-4-imidazolecarboxamide + L-Glutamate (R04558, EC 4.3.2.10). Catalysed by imidazole glycerol-phosphate synthase subunit HisF: hisF (CJSA_1252), hisF (CJSA_1515); imidazole glycerol-phosphate synthase subunit HisH: hisH (CJSA_1253), hisH (CJSA_1512).
(6) D-erythro-1-(Imidazol-4-yl)glycerol 3-phosphate <=> 3-(Imidazol-4-yl)-2-oxopropyl phosphate. D-erythro-1-(Imidazol-4-yl)glycerol 3-phosphate <=> 3-(Imidazol-4-yl)-2-oxopropyl phosphate + H2O (R03457, EC 4.2.1.19). Catalysed by imidazoleglycerol-phosphate dehydratase / histidinol-phosphatase: hisB (CJSA_1511).
(7) 3-(Imidazol-4-yl)-2-oxopropyl phosphate <=> L-Histidinol phosphate. L-Histidinol phosphate + 2-Oxoglutarate <=> 3-(Imidazol-4-yl)-2-oxopropyl phosphate + L-Glutamate (R03243, EC 2.6.1.9). Catalysed by histidinol-phosphate aminotransferase: hisC (CJSA_0291).
(8) L-Histidinol phosphate <=> L-Histidinol. L-Histidinol phosphate + H2O <=> L-Histidinol + Orthophosphate (R03013, EC 3.1.3.15). Catalysed by imidazoleglycerol-phosphate dehydratase / histidinol-phosphatase: hisB.
(9) L-Histidinol <=> L-Histidinal. L-Histidinol + NAD+ <=> L-Histidinal + NADH + H+ (R03012, EC 1.1.1.23). Catalysed by histidinol dehydrogenase: hisD (CJSA_1510).
(10) L-Histidinal <=> L-Histidine. L-Histidinal + H2O + NAD+ <=> L-Histidine + NADH + H+ (R01163, EC 1.1.1.23). Catalysed by histidinol dehydrogenase: hisD.

## Reaction sequence 4
(1) L-Aspartate <=> 4-Phospho-L-aspartate. ATP + L-Aspartate <=> ADP + 4-Phospho-L-aspartate (R00480, EC 2.7.2.4). Catalysed by aspartate kinase: lysC (CJSA_0550).
(2) 4-Phospho-L-aspartate <=> L-Aspartate 4-semialdehyde. L-Aspartate 4-semialdehyde + Orthophosphate + NADP+ <=> 4-Phospho-L-aspartate + NADPH + H+ (R02291, EC 1.2.1.11). Catalysed by aspartate-semialdehyde dehydrogenase: asd (CJSA_0966).
(3) L-Aspartate 4-semialdehyde <=> (2S,4S)-4-Hydroxy-2,3,4,5-tetrahydrodipicolinate. L-Aspartate 4-semialdehyde + Pyruvate <=> (2S,4S)-4-Hydroxy-2,3,4,5-tetrahydrodipicolinate + H2O (R10147, EC 4.3.3.7). Catalysed by 4-hydroxy-tetrahydrodipicolinate synthase: dapA (CJSA_0762).
(4) (2S,4S)-4-Hydroxy-2,3,4,5-tetrahydrodipicolinate <=> 2,3,4,5-Tetrahydrodipicolinate. 2,3,4,5-Tetrahydrodipicolinate + NAD+ + H2O <=> (2S,4S)-4-Hydroxy-2,3,4,5-tetrahydrodipicolinate + NADH + H+ (R04198, EC 1.17.1.8). Catalysed by 4-hydroxy-tetrahydrodipicolinate reductase: dapB (CJSA_0187). Alternatively: 2,3,4,5-Tetrahydrodipicolinate + NADP+ + H2O <=> (2S,4S)-4-Hydroxy-2,3,4,5-tetrahydrodipicolinate + NADPH + H+ (R04199, EC 1.17.1.8). Catalysed by 4-hydroxy-tetrahydrodipicolinate reductase: dapB.
(5) 2,3,4,5-Tetrahydrodipicolinate <=> N-Succinyl-2-L-amino-6-oxoheptanedioate. Succinyl-CoA + 2,3,4,5-Tetrahydrodipicolinate + H2O <=> CoA + N-Succinyl-2-L-amino-6-oxoheptanedioate (R04365, EC 2.3.1.117). Catalysed by 2,3,4,5-tetrahydropyridine-2,6-dicarboxylate N-succinyltransferase: dapD (CJSA_1517).
(6) N-Succinyl-2-L-amino-6-oxoheptanedioate <=> N-Succinyl-LL-2,6-diaminoheptanedioate. N-Succinyl-LL-2,6-diaminoheptanedioate + 2-Oxoglutarate <=> N-Succinyl-2-L-amino-6-oxoheptanedioate + L-Glutamate (R04475, EC 2.6.1.17). Catalysed by acetylornithine/N-succinyldiaminopimelate aminotransferase: argD (CJSA_0204).
(7) N-Succinyl-LL-2,6-diaminoheptanedioate <=> LL-2,6-Diaminoheptanedioate. N-Succinyl-LL-2,6-diaminoheptanedioate + H2O <=> Succinate + LL-2,6-Diaminoheptanedioate (R02734, EC 3.5.1.18). Catalysed by succinyl-diaminopimelate desuccinylase: dapE (CJSA_0991).
(8) LL-2,6-Diaminoheptanedioate <=> meso-2,6-Diaminoheptanedioate (R02735, EC 5.1.1.7). Catalysed by diaminopimelate epimerase: dapF (CJSA_1447).
(9) meso-2,6-Diaminoheptanedioate <=> L-Lysine. meso-2,6-Diaminoheptanedioate <=> L-Lysine + CO2 (R00451, EC 4.1.1.20). Catalysed by diaminopimelate decarboxylase: lysA (CJSA_0288).

## Reaction sequence 5
(1) L-Glutamate <=> L-Glutamyl-tRNA(Glu). tRNA(Glu) + L-Glutamate + ATP <=> L-Glutamyl-tRNA(Glu) + Diphosphate + AMP (R05578, EC 6.1.1.17). Catalysed by glutamyl-tRNA synthetase: gltX (CJSA_0800), gltX (CJSA_1226).
(2) L-Glutamyl-tRNA(Glu) <=> (S)-4-Amino-5-oxopentanoate. L-Glutamyl-tRNA(Glu) + NADPH + H+ <=> (S)-4-Amino-5-oxopentanoate + tRNA(Glu) + NADP+ (R04109, EC 1.2.1.70). Catalysed by glutamyl-tRNA reductase: hemA (CJSA_0509).
(3) (S)-4-Amino-5-oxopentanoate <=> 5-Aminolevulinate. 5-Aminolevulinate <=> (S)-4-Amino-5-oxopentanoate (R02272, EC 5.4.3.8). Catalysed by glutamate-1-semialdehyde 2,1-aminomutase: hemL (CJSA_0808).
(4) 5-Aminolevulinate <=> Porphobilinogen. 2 5-Aminolevulinate <=> Porphobilinogen + 2 H2O (R00036, EC 4.2.1.24). Catalysed by porphobilinogen synthase: hemB (CJSA_0938).
(5) Porphobilinogen <=> Hydroxymethylbilane. 4 Porphobilinogen + H2O <=> Hydroxymethylbilane + 4 Ammonia (R00084, EC 2.5.1.61). Catalysed by hydroxymethylbilane synthase: hemC (CJSA_0512).
(6) Hydroxymethylbilane <=> Uroporphyrinogen III. Hydroxymethylbilane <=> Uroporphyrinogen III + H2O (R03165, EC 4.2.1.75). Catalysed by uroporphyrinogen-III synthase: hemD (CJSA_1022).
(7) Uroporphyrinogen III <=> Coproporphyrinogen III. Uroporphyrinogen III <=> Coproporphyrinogen III + 4 CO2 (R03197, EC 4.1.1.37). Catalysed by uroporphyrinogen decarboxylase: hemE (CJSA_1181).
(8) Coproporphyrinogen III <=> Protoporphyrinogen IX. Coproporphyrinogen III + 2 S-Adenosyl-L-methionine <=> Protoporphyrinogen IX + 2 CO2 + 2 L-Methionine + 2 5'-Deoxyadenosine (R06895, EC 1.3.98.3). Catalysed by oxygen-independent coproporphyrinogen III oxidase: hemN (CJSA_0935).
(9) Protoporphyrinogen IX <=> Protoporphyrin. Protoporphyrinogen IX + 3 Acceptor <=> Protoporphyrin + 3 Reduced acceptor (R12605, EC 1.3.99.-). Catalysed by protoporphyrinogen IX oxidase: CJSA_0335.
(10) Protoporphyrin <=> Heme. Protoporphyrin + Fe2+ <=> Heme + 2 H+ (R00310, EC 4.98.1.1). Catalysed by protoporphyrin/coproporphyrin ferrochelatase: hemH (CJSA_0473).

## Reaction sequence 6
(1) Malonyl-[acyl-carrier protein] <=> Malonyl-[acp] methyl ester. S-Adenosyl-L-methionine + Malonyl-[acyl-carrier protein] <=> S-Adenosyl-L-homocysteine + Malonyl-[acp] methyl ester (R09543, EC 2.1.1.197). Catalysed by malonyl-CoA O-methyltransferase: bioC (CJSA_0278).
(2) Malonyl-[acp] methyl ester <=> 3-Ketoglutaryl-[acp] methyl ester. Malonyl-[acp] methyl ester + Malonyl-[acyl-carrier protein] <=> 3-Ketoglutaryl-[acp] methyl ester + CO2 + Acyl-carrier protein (R10115, EC 2.3.1.179). Catalysed by 3-oxoacyl-[acyl-carrier-protein] synthase II: fabF.
(3) 3-Ketoglutaryl-[acp] methyl ester <=> 3-Hydroxyglutaryl-[acp] methyl ester. 3-Ketoglutaryl-[acp] methyl ester + NADPH + H+ <=> 3-Hydroxyglutaryl-[acp] methyl ester + NADP+ (R10116, EC 1.1.1.100). Catalysed by 3-oxoacyl-[acyl-carrier protein] reductase: fabG.
(4) 3-Hydroxyglutaryl-[acp] methyl ester <=> Enoylglutaryl-[acp] methyl ester. 3-Hydroxyglutaryl-[acp] methyl ester <=> Enoylglutaryl-[acp] methyl ester + H2O (R10117, EC 4.2.1.59). Catalysed by 3-hydroxyacyl-[acyl-carrier-protein] dehydratase: fabZ.
(5) Enoylglutaryl-[acp] methyl ester <=> Glutaryl-[acp] methyl ester. Enoylglutaryl-[acp] methyl ester + NADPH + H+ <=> Glutaryl-[acp] methyl ester + NADP+ (R10118, EC 1.3.1.10). Catalysed by enoyl-[acyl-carrier protein] reductase I: fabI.
(6) Glutaryl-[acp] methyl ester <=> 3-Ketopimeloyl-[acp] methyl ester. Glutaryl-[acp] methyl ester + Malonyl-[acyl-carrier protein] <=> 3-Ketopimeloyl-[acp] methyl ester + CO2 + Acyl-carrier protein (R10119, EC 2.3.1.179). Catalysed by 3-oxoacyl-[acyl-carrier-protein] synthase II: fabF.
(7) 3-Ketopimeloyl-[acp] methyl ester <=> 3-Hydroxypimeloyl-[acp] methyl ester. 3-Ketopimeloyl-[acp] methyl ester + NADPH + H+ <=> 3-Hydroxypimeloyl-[acp] methyl ester + NADP+ (R10120, EC 1.1.1.100). Catalysed by 3-oxoacyl-[acyl-carrier protein] reductase: fabG.
(8) 3-Hydroxypimeloyl-[acp] methyl ester <=> Enoylpimeloyl-[acp] methyl ester. 3-Hydroxypimeloyl-[acp] methyl ester <=> Enoylpimeloyl-[acp] methyl ester + H2O (R10121, EC 4.2.1.59). Catalysed by 3-hydroxyacyl-[acyl-carrier-protein] dehydratase: fabZ.
(9) Enoylpimeloyl-[acp] methyl ester <=> Pimeloyl-[acyl-carrier protein] methyl ester. Enoylpimeloyl-[acp] methyl ester + NADPH + H+ <=> Pimeloyl-[acyl-carrier protein] methyl ester + NADP+ (R10122, EC 1.3.1.10). Catalysed by enoyl-[acyl-carrier protein] reductase I: fabI.
(10) Pimeloyl-[acyl-carrier protein] methyl ester <=> Pimeloyl-[acyl-carrier protein]. Pimeloyl-[acyl-carrier protein] methyl ester + H2O <=> Pimeloyl-[acyl-carrier protein] + Methanol (R09725, EC 3.1.1.85). Catalysed by pimeloyl-[acyl-carrier protein] methyl ester esterase: CJSA_0279.

## Reaction sequence 7
(1) ADP <=> dADP. dADP + Thioredoxin disulfide + H2O <=> Thioredoxin + ADP (R02017, EC 1.17.4.1). Catalysed by ribonucleoside-diphosphate reductase alpha chain: nrdA (CJSA_0024); ribonucleoside-diphosphate reductase beta chain: nrdF (CJSA_0208).
(2) dADP <=> dATP. ATP + dADP <=> ADP + dATP (R01137, EC 2.7.4.6). Catalysed by nucleoside-diphosphate kinase: ndk (CJSA_0306).
(3) New starting compound: GDP <=> dGDP. dGDP + Thioredoxin disulfide + H2O <=> GDP + Thioredoxin (R02019, EC 1.17.4.1). Catalysed by ribonucleoside-diphosphate reductase alpha chain: nrdA; ribonucleoside-diphosphate reductase beta chain: nrdF.
(4) dGDP <=> dGTP. ATP + dGDP <=> ADP + dGTP (R01857, EC 2.7.4.6). Catalysed by nucleoside-diphosphate kinase: ndk.
(5) New starting compound: CDP <=> dCDP. dCDP + Thioredoxin disulfide + H2O <=> Thioredoxin + CDP (R02024, EC 1.17.4.1). Catalysed by ribonucleoside-diphosphate reductase alpha chain: nrdA; ribonucleoside-diphosphate reductase beta chain: nrdF.
(6) dCDP <=> dCTP. ATP + dCDP <=> ADP + dCTP (R02326, EC 2.7.4.6). Catalysed by nucleoside-diphosphate kinase: ndk.
(7) New starting compound: UDP <=> dUDP. dUDP + Thioredoxin disulfide + H2O <=> Thioredoxin + UDP (R02018, EC 1.17.4.1). Catalysed by ribonucleoside-diphosphate reductase alpha chain: nrdA; ribonucleoside-diphosphate reductase beta chain: nrdF.
(8) dUDP <=> dUTP. ATP + dUDP <=> ADP + dUTP (R02331, EC 2.7.4.6). Catalysed by nucleoside-diphosphate kinase: ndk.

## Reaction sequence 8
(1) Oxaloacetate <=> Phosphoenolpyruvate. ATP + Oxaloacetate <=> ADP + Phosphoenolpyruvate + CO2 (R00341, EC 4.1.1.49). Catalysed by phosphoenolpyruvate carboxykinase (ATP): pckA (CJSA_0877).
(2) Phosphoenolpyruvate <=> 2-Phospho-D-glycerate. 2-Phospho-D-glycerate <=> Phosphoenolpyruvate + H2O (R00658, EC 4.2.1.11). Catalysed by enolase 1/2/3: eno (CJSA_1583).
(3) 2-Phospho-D-glycerate <=> 3-Phospho-D-glycerate (R01518, EC 5.4.2.12). Catalysed by 2,3-bisphosphoglycerate-independent phosphoglycerate mutase: pgm (CJSA_0406).
(4) 3-Phospho-D-glycerate <=> 3-Phospho-D-glyceroyl phosphate. ATP + 3-Phospho-D-glycerate <=> ADP + 3-Phospho-D-glyceroyl phosphate (R01512, EC 2.7.2.3). Catalysed by phosphoglycerate kinase: pgk (CJSA_1333).
(5) 3-Phospho-D-glyceroyl phosphate <=> D-Glyceraldehyde 3-phosphate. D-Glyceraldehyde 3-phosphate + Orthophosphate + NAD+ <=> 3-Phospho-D-glyceroyl phosphate + NADH + H+ (R01061, EC 1.2.1.12). Catalysed by glyceraldehyde 3-phosphate dehydrogenase (phosphorylating): gapA (CJSA_1334).
(6) D-Glyceraldehyde 3-phosphate <=> Glycerone phosphate (R01015, EC 5.3.1.1). Catalysed by triosephosphate isomerase (TIM): tpiA (CJSA_1332).
(7) Glycerone phosphate + D-Glyceraldehyde 3-phosphate <=> D-Fructose 1,6-bisphosphate. D-Fructose 1,6-bisphosphate <=> Glycerone phosphate + D-Glyceraldehyde 3-phosphate (R01068, EC 4.1.2.13). Catalysed by fructose-bisphosphate aldolase, class II: fba (CJSA_0565).
(8) D-Fructose 1,6-bisphosphate <=> D-Fructose 6-phosphate. D-Fructose 1,6-bisphosphate + H2O <=> D-Fructose 6-phosphate + Orthophosphate (R00762, EC 3.1.3.11). Catalysed by fructose-1,6-bisphosphatase I: fbp (CJSA_0795).

## Reaction sequence 9
(1) GTP <=> Formamidopyrimidine nucleoside triphosphate. GTP + H2O <=> Formamidopyrimidine nucleoside triphosphate (R00428, EC 3.5.4.16). Catalysed by GTP cyclohydrolase IA: folE (CJSA_0184); GTP cyclohydrolase I: CJSA_0669.
(2) Formamidopyrimidine nucleoside triphosphate <=> 2,5-Diaminopyrimidine nucleoside triphosphate. Formamidopyrimidine nucleoside triphosphate + H2O <=> 2,5-Diaminopyrimidine nucleoside triphosphate + Formate (R05046, EC 3.5.4.16). Catalysed by GTP cyclohydrolase IA: folE; GTP cyclohydrolase I: CJSA_0669.
(3) 2,5-Diaminopyrimidine nucleoside triphosphate <=> 2,5-Diamino-6-(5'-triphosphoryl-3',4'-trihydroxy-2'-oxopentyl)-amino-4-oxopyrimidine (R05048, EC 3.5.4.16). Catalysed by GTP cyclohydrolase IA: folE; GTP cyclohydrolase I: CJSA_0669.
(4) 2,5-Diamino-6-(5'-triphosphoryl-3',4'-trihydroxy-2'-oxopentyl)-amino-4-oxopyrimidine <=> 7,8-Dihydroneopterin 3'-triphosphate. 7,8-Dihydroneopterin 3'-triphosphate + H2O <=> 2,5-Diamino-6-(5'-triphosphoryl-3',4'-trihydroxy-2'-oxopentyl)-amino-4-oxopyrimidine (R04639, EC 3.5.4.16). Catalysed by GTP cyclohydrolase IA: folE; GTP cyclohydrolase I: CJSA_0669.
(5) 7,8-Dihydroneopterin 3'-triphosphate <=> 6-Carboxy-5,6,7,8-tetrahydropterin. 7,8-Dihydroneopterin 3'-triphosphate + H2O <=> 6-Carboxy-5,6,7,8-tetrahydropterin + Acetaldehyde + Triphosphate (R09959, EC 4.1.2.50). Catalysed by 6-pyruvoyltetrahydropterin/6-carboxytetrahydropterin synthase: CJSA_0150.
(6) 6-Carboxy-5,6,7,8-tetrahydropterin <=> 7-Carboxy-7-carbaguanine. 6-Carboxy-5,6,7,8-tetrahydropterin <=> 7-Carboxy-7-carbaguanine + Ammonia (R10002, EC 4.3.99.3). Catalysed by 7-carboxy-7-deazaguanine synthase: CJSA_0151.
(7) 7-Carboxy-7-carbaguanine <=> 7-Cyano-7-carbaguanine. 2 ATP + Ammonia + 7-Carboxy-7-carbaguanine <=> 2 AMP + 2 Diphosphate + 7-Cyano-7-carbaguanine (R09978, EC 6.3.4.20). Catalysed by 7-cyano-7-deazaguanine synthase: CJSA_0016.
(8) 7-Cyano-7-carbaguanine <=> 7-Aminomethyl-7-carbaguanine. 7-Aminomethyl-7-carbaguanine + 2 NADP+ <=> 7-Cyano-7-carbaguanine + 2 NADPH + 2 H+ (R07605, EC 1.7.1.13). Catalysed by 7-cyano-7-deazaguanine reductase: CJSA_1631.

## Reaction sequence 10
(1) Phosphoenolpyruvate + D-Erythrose 4-phosphate <=> 2-Dehydro-3-deoxy-D-arabino-heptonate 7-phosphate. Phosphoenolpyruvate + D-Erythrose 4-phosphate + H2O <=> 2-Dehydro-3-deoxy-D-arabino-heptonate 7-phosphate + Orthophosphate (R01826, EC 2.5.1.54). Catalysed by 3-deoxy-7-phosphoheptulonate synthase: CJSA_0680.
(2) 2-Dehydro-3-deoxy-D-arabino-heptonate 7-phosphate <=> 3-Dehydroquinate. 2-Dehydro-3-deoxy-D-arabino-heptonate 7-phosphate <=> 3-Dehydroquinate + Orthophosphate (R03083, EC 4.2.3.4). Catalysed by 3-dehydroquinate synthase: aroB (CJSA_0951).
(3) 3-Dehydroquinate <=> 3-Dehydroshikimate. 3-Dehydroquinate <=> 3-Dehydroshikimate + H2O (R03084, EC 4.2.1.10). Catalysed by 3-dehydroquinate dehydratase II: aroQ (CJSA_0060).
(4) 3-Dehydroshikimate <=> Shikimate. Shikimate + NADP+ <=> 3-Dehydroshikimate + NADPH + H+ (R02413, EC 1.1.1.25). Catalysed by shikimate dehydrogenase: aroE (CJSA_0378).
(5) Shikimate <=> Shikimate 3-phosphate. ATP + Shikimate <=> ADP + Shikimate 3-phosphate (R02412, EC 2.7.1.71). Catalysed by shikimate kinase: aroK (CJSA_0360).
(6) Shikimate 3-phosphate <=> 5-O-(1-Carboxyvinyl)-3-phosphoshikimate. Phosphoenolpyruvate + Shikimate 3-phosphate <=> Orthophosphate + 5-O-(1-Carboxyvinyl)-3-phosphoshikimate (R03460, EC 2.5.1.19). Catalysed by 3-phosphoshikimate 1-carboxyvinyltransferase: aroA (CJSA_0841).
(7) 5-O-(1-Carboxyvinyl)-3-phosphoshikimate <=> Chorismate. 5-O-(1-Carboxyvinyl)-3-phosphoshikimate <=> Chorismate + Orthophosphate (R01714, EC 4.2.3.5). Catalysed by chorismate synthase: aroC (CJSA_1546).

## Reaction sequence 11
(1) Oxaloacetate + Acetyl-CoA <=> Citrate. Citrate + CoA <=> Acetyl-CoA + H2O + Oxaloacetate (R00351, EC 2.3.3.1). Catalysed by citrate synthase: gltA (CJSA_1592).
(2) Citrate <=> Isocitrate. Citrate <=> cis-Aconitate + H2O (R01325, EC 4.2.1.3). Catalysed by aconitate hydratase 2 / 2-methylisocitrate dehydratase: acnB (CJSA_0790). Then: Isocitrate <=> cis-Aconitate + H2O (R01900, EC 4.2.1.3). Catalysed by aconitate hydratase 2 / 2-methylisocitrate dehydratase: acnB. Alternatively: Citrate <=> Isocitrate (R01324, EC 4.2.1.3). Catalysed by aconitate hydratase 2 / 2-methylisocitrate dehydratase: acnB.
(3) Isocitrate <=> 2-Oxoglutarate. Isocitrate + NADP+ <=> Oxalosuccinate + NADPH + H+ (R01899, EC 1.1.1.42). Catalysed by isocitrate dehydrogenase: icd (CJSA_0498). Then: Oxalosuccinate <=> 2-Oxoglutarate + CO2 (R00268, EC 1.1.1.42). Catalysed by isocitrate dehydrogenase: icd. Alternatively: Isocitrate + NADP+ <=> 2-Oxoglutarate + CO2 + NADPH + H+ (R00267, EC 1.1.1.42). Catalysed by isocitrate dehydrogenase: icd.

## Reaction sequence 12
(1) D-Fructose 6-phosphate <=> D-Glucosamine 6-phosphate. L-Glutamine + D-Fructose 6-phosphate <=> L-Glutamate + D-Glucosamine 6-phosphate (R00768, EC 2.6.1.16). Catalysed by glutamine---fructose-6-phosphate transaminase (isomerizing): glmS (CJSA_1300).
(2) D-Glucosamine 6-phosphate <=> alpha-D-Glucosamine 1-phosphate. alpha-D-Glucosamine 1-phosphate <=> D-Glucosamine 6-phosphate (R02060, EC 5.4.2.10). Catalysed by phosphoglucosamine mutase: glmM (CJSA_0333).

The pathway described above: Metabolic pathways - Campylobacter jejuni subsp. jejuni IA3902
KEGG pathway cji01100
Class: Pathway map
